Carnitine shuttle (cytosolic) in Homo sapiens
Subsystem of blankName (QuantitativeBiology/ai-hackathon-humangem), a genome-scale metabolic model of Homo sapiens. It holds 57 reactions and 3 genes.

reaction | equation | compartment | EC | gene rule | PMID
MAR02591: Acetyl-CoA:carnitine O-acetyltransferase | CoA + O-acetylcarnitine <-> acetyl-CoA + L-carnitine | cytosol | 2.3.1.21 | CPT1A or CPT1C or CPT1B | 14598172, 2351134, 6361812, 8132483
MAR00159 | butyryl-CoA + L-carnitine <-> CoA + O-butanoylcarnitine | cytosol | 2.3.1.21 | CPT1A or CPT1C or CPT1B | 12133002, 4475632, 5810070
MAR02594 | CoA + O-propanoylcarnitine <-> L-carnitine + propanoyl-CoA | cytosol | 2.3.1.21 | CPT1A or CPT1C or CPT1B | 12133002, 4475632, 5810070
MAR02599: palmitoyl-CoA:L-carnitine O-palmitoyltransferase | CoA + malonyl-carnitine <-> L-carnitine + malonyl-CoA | cytosol | 2.3.1.21 | CPT1A or CPT1C or CPT1B | 1735445, 1988962, 2355017, 6361812, 7892212
MAR02602 | CoA + dodecanoylcarnitine <-> lauroyl-CoA + L-carnitine | cytosol | 2.3.1.21 | CPT1A or CPT1C or CPT1B | 12828998, 9498103, 3955080
MAR02605 | CoA + tridecanoylcarnitine <-> L-carnitine + tridecanoyl-CoA | cytosol | 2.3.1.21 | CPT1A or CPT1C or CPT1B | -
MAR02608 | CoA + tetradecanoylcarnitine <-> L-carnitine + myristoyl-CoA | cytosol | 2.3.1.21 | CPT1A or CPT1C or CPT1B | -
MAR02611 | (9E)-tetradecenoyl-CoA + L-carnitine <-> CoA + tetradecenoylcarnitine(5) | cytosol | 2.3.1.21 | CPT1A or CPT1C or CPT1B | -
MAR02614 | (7Z)-tetradecenoyl-CoA + L-carnitine <-> CoA + tetradecenoylcarnitine(7) | cytosol | 2.3.1.21 | CPT1A or CPT1C or CPT1B | -
MAR02620 | 5-tetradecenoyl-CoA + L-carnitine <-> CoA + tetradecenoylcarnitine(9) | cytosol | 2.3.1.21 | CPT1A or CPT1C or CPT1B | -
MAR02623 | CoA + pentadecanoylcarnitine <-> L-carnitine + pentadecanoyl-CoA | cytosol | 2.3.1.21 | CPT1A or CPT1C or CPT1B | -
MAR02626: palmitoyl-CoA:L-carnitine O-palmitoyltransferase | CoA + L-palmitoylcarnitine <-> L-carnitine + palmitoyl-CoA | cytosol | 2.3.1.21 | CPT1A or CPT1C or CPT1B | 1735445, 1988962, 2355017, 6361812, 7892212, 14517221, 9691089, 11790793, 14711372, 11356169, 9344464
MAR02633 | 7-hexadecenoyl-CoA + L-carnitine <-> CoA + hexadecenoylcarnitine(9) | cytosol | 2.3.1.21 | CPT1A or CPT1C or CPT1B | -
MAR02636: palmitoyl-CoA:L-carnitine O-palmitoyltransferase | CoA + palmitoleoyl-carnitine <-> L-carnitine + palmitoleoyl-CoA | cytosol | 2.3.1.21 | CPT1A or CPT1C or CPT1B | 1735445, 1988962, 2355017, 6361812, 7892212
MAR02642 | CoA + heptadecanoylcarnitine <-> heptadecanoyl-CoA + L-carnitine | cytosol | 2.3.1.21 | CPT1A or CPT1C or CPT1B | -
MAR02648 | (10Z)-heptadecenoyl-CoA + L-carnitine <-> CoA + heptadecenoylcarnitine(7) | cytosol | 2.3.1.21 | CPT1A or CPT1C or CPT1B | -
MAR02651 | 9-heptadecenoyl-CoA + L-carnitine <-> CoA + heptadecenoylcarnitine(8) | cytosol | 2.3.1.21 | CPT1A or CPT1C or CPT1B | -
MAR02654 | CoA + stearoylcarnitine <-> L-carnitine + stearoyl-CoA | cytosol | 2.3.1.21 | CPT1A or CPT1C or CPT1B | -
MAR02657 | (13Z)-octadecenoyl-CoA + L-carnitine <-> CoA + octadecenoylcarnitine(5) | cytosol | 2.3.1.21 | CPT1A or CPT1C or CPT1B | -
MAR02660 | CoA + octadecenoylcarnitine(7) <-> cis-vaccenoyl-CoA + L-carnitine | cytosol | 2.3.1.21 | CPT1A or CPT1C or CPT1B | -
MAR02663 | CoA + L-oleoylcarnitine <-> L-carnitine + oleoyl-CoA | cytosol | 2.3.1.21 | CPT1A or CPT1C or CPT1B | 1735445, 1988962, 2355017, 6361812, 7892212
MAR02666 | (9E)-octadecenoyl-CoA + L-carnitine <-> (9E)-octadecenoylcarnitine + CoA | cytosol | 2.3.1.21 | CPT1A or CPT1C or CPT1B | -
MAR02669 | (7Z)-octadecenoyl-CoA + L-carnitine <-> CoA + octadecenoylcarnitine(11) | cytosol | 2.3.1.21 | CPT1A or CPT1C or CPT1B | -
MAR02672 | (6Z,9Z)-octadecadienoyl-CoA + L-carnitine <-> (6Z,9Z)-octadecadienoylcarnitine + CoA | cytosol | 2.3.1.21 | CPT1A or CPT1C or CPT1B | -
MAR02675 | CoA + nonadecanoylcarnitine <-> L-carnitine + nonadecanoyl-CoA | cytosol | 2.3.1.21 | CPT1A or CPT1C or CPT1B | -
MAR02678 | CoA + eicosanoylcarnitine <-> eicosanoyl-CoA + L-carnitine | cytosol | 2.3.1.21 | CPT1A or CPT1C or CPT1B | -
MAR02681 | (13Z)-eicosenoyl-CoA + L-carnitine <-> CoA + eicosenoylcarnitine(7) | cytosol | 2.3.1.21 | CPT1A or CPT1C or CPT1B | -
MAR02684 | (11Z)-eicosenoyl-CoA + L-carnitine <-> CoA + eicosenoylcarnitine(9) | cytosol | 2.3.1.21 | CPT1A or CPT1C or CPT1B | -
MAR02687 | 9-eicosenoyl-CoA + L-carnitine <-> CoA + eicosenoylcarnitine(11) | cytosol | 2.3.1.21 | CPT1A or CPT1C or CPT1B | -
MAR02690 | (8Z,11Z)-eicosadienoyl-CoA + L-carnitine <-> (8Z,11Z)-eicosadienoylcarnitine + CoA | cytosol | 2.3.1.21 | CPT1A or CPT1C or CPT1B | -
MAR02693 | (5Z,8Z,11Z)-eicosatrienoyl-CoA + L-carnitine <-> (5Z,8Z,11Z)-eicosatrienoylcarnitine + CoA | cytosol | 2.3.1.21 | CPT1A or CPT1C or CPT1B | -
MAR02699 | CoA + heneicosanoylcarnitine <-> heneicosanoyl-CoA + L-carnitine | cytosol | 2.3.1.21 | CPT1A or CPT1C or CPT1B | -
MAR02702 | CoA + docosanoylcarnitine <-> docosanoyl-CoA + L-carnitine | cytosol | 2.3.1.21 | CPT1A or CPT1C or CPT1B | -
MAR02705 | (13Z)-docosenoyl-CoA + L-carnitine <-> CoA + docosenoylcarnitine | cytosol | 2.3.1.21 | CPT1A or CPT1C or CPT1B | -
MAR02708 | (11Z)-docosenoyl-CoA + L-carnitine <-> CoA + docosenoylcarnitine(11) | cytosol | 2.3.1.21 | CPT1A or CPT1C or CPT1B | -
MAR02711 | CoA + octadecatrienoylcarnitine <-> L-carnitine + linolenoyl-CoA | cytosol | 2.3.1.21 | CPT1A or CPT1C or CPT1B | -
MAR02714 | (6Z,9Z,12Z,15Z)-octadecatetraenoyl-CoA + L-carnitine <-> (6Z,9Z,12Z,15Z)-octadecatetraenoylcarnitine + CoA | cytosol | 2.3.1.21 | CPT1A or CPT1C or CPT1B | -
MAR02717 | (8Z,11Z,14Z,17Z)-eicosatetraenoyl-CoA + L-carnitine <-> (8Z,11Z,14Z,17Z)-eicosatetraenoylcarnitine + CoA | cytosol | 2.3.1.21 | CPT1A or CPT1C or CPT1B | -
MAR02720 | (5Z,8Z,11Z,14Z,17Z)-eicosapentaenoyl-CoA + L-carnitine <-> (5Z,8Z,11Z,14Z,17Z)-eicosapentaenoylcarnitine + CoA | cytosol | 2.3.1.21 | CPT1A or CPT1C or CPT1B | -
MAR02726 | (7Z,10Z,13Z,16Z,19Z)-docosapentaenoyl-CoA + L-carnitine <-> (7Z,10Z,13Z,16Z,19Z)-docosapentaenoylcarnitine + CoA | cytosol | 2.3.1.21 | CPT1A or CPT1C or CPT1B | -
MAR02730 | (4Z,7Z,10Z,13Z,16Z,19Z)-docosahexaenoyl-CoA + L-carnitine <-> CoA + docosahexaenoylcarnitine | cytosol | 2.3.1.21 | CPT1A or CPT1C or CPT1B | -
MAR02733 | (11Z,14Z,17Z)-eicosatrienoyl-CoA + L-carnitine <-> (11Z,14Z,17Z)-eicosatrienoylcarnitine + CoA | cytosol | 2.3.1.21 | CPT1A or CPT1C or CPT1B | -
MAR02736 | 13,16,19-docosatrienoyl-CoA + L-carnitine <-> 13,16,19-docosatrienoylcarnitine + CoA | cytosol | 2.3.1.21 | CPT1A or CPT1C or CPT1B | -
MAR02739 | 10,13,16,19-docosatetraenoyl-CoA + L-carnitine <-> 10,13,16,19-docosatetraenoylcarnitine + CoA | cytosol | 2.3.1.21 | CPT1A or CPT1C or CPT1B | -
MAR02742: palmitoyl-CoA:L-carnitine O-palmitoyltransferase | CoA + linoleic-carnitine <-> L-carnitine + linoleoyl-CoA | cytosol | 2.3.1.21 | CPT1A or CPT1C or CPT1B | 1735445, 1988962, 2355017, 6361812, 7892212
MAR02746 | CoA + gamma-linolenoylcarnitine <-> gamma-linolenoyl-CoA + L-carnitine | cytosol | 2.3.1.21 | CPT1A or CPT1C or CPT1B | -
MAR02752 | CoA + eicosatrienoylcarnitine <-> dihomo-gamma-linolenoyl-CoA + L-carnitine | cytosol | 2.3.1.21 | CPT1A or CPT1C or CPT1B | -
MAR02755: palmitoyl-CoA:L-carnitine O-palmitoyltransferase | arachidonyl-carnitine + CoA <-> arachidonyl-CoA + L-carnitine | cytosol | 2.3.1.21 | CPT1A or CPT1C or CPT1B | 1735445, 1988962, 2355017, 6361812, 7892212
MAR02759 | (7Z,10Z,13Z,16Z)-docosatetraenoyl-CoA + L-carnitine <-> CoA + ocosatetraenoylcarnitine | cytosol | 2.3.1.21 | CPT1A or CPT1C or CPT1B | -
MAR02762 | (4Z,7Z,10Z,13Z,16Z)-docosapentaenoyl-CoA + L-carnitine <-> (4Z,7Z,10Z,13Z,16Z)-docosapentaenoylcarnitine + CoA | cytosol | 2.3.1.21 | CPT1A or CPT1C or CPT1B | -
MAR02768 | (11Z,14Z)-eicosadienoyl-CoA + L-carnitine <-> CoA + eicosadienoylcarnitine | cytosol | 2.3.1.21 | CPT1A or CPT1C or CPT1B | -
MAR02771 | (13Z,16Z)-docosadienoyl-CoA + L-carnitine <-> (13Z,16Z)-docosadienoylcarnitine + CoA + H+ | cytosol | 2.3.1.21 | CPT1A or CPT1C or CPT1B | -
MAR02774 | 10,13,16-docosatrienoyl-CoA + L-carnitine <-> 10,13,16-docosatrienoylcarnitine + CoA | cytosol | 2.3.1.21 | CPT1A or CPT1C or CPT1B | -
MAR02877 | 12,15,18,21-tetracosatetraenoyl-CoA + L-carnitine <-> 12,15,18,21-tetracosatetraenoylcarnitine + CoA | cytosol | 2.3.1.21 | CPT1A or CPT1C or CPT1B | -
MAR03032: Octanoyl-CoA:L-carnitine O-octanoyltransferase | CoA + L-octanoylcarnitine <-> L-carnitine + octanoyl-CoA | cytosol | 2.3.1.21 | CPT1A or CPT1C or CPT1B | 1735445, 1988962, 2355017, 6361812, 7892212
MAR03521 | 4(R),8-dimethyl-nonanoyl-CoA + L-carnitine <-> 4,8-dimethylnonanoylcarnitine + CoA | cytosol | - | - | -
MAR08419 | 2(S),6-dimethyl-heptanoyl-CoA + L-carnitine <-> 2,6-dimethylheptanoyl-carnitine + CoA | cytosol | - | - | -